163_or_mb1_mdr_rdr_dp_mb2_lib_bz_fix (JorgeAEP/JorgeEspejel_MasterThesis): Nitrogen metabolism
Organism: an organism or community that the file does not name
19 reactions and 26 genes.
The model file names no subsystems; reactions are grouped by the subsystem or pathway that their identifiers have in BiGG, VMH, KEGG or MetaCyc, so a group may be only a fragment of its pathway.

- Agmatine + H2O => N-Carbamoylputrescine + Ammonium in the cytosol. Agmatine deaminase (EC 3.5.3.12), encoded by PLDIME_01885. Rhea 18037, 18038; KEGG R01416; MetaNetX MNXR95529.
- N-Carbamoylputrescine + 2 H2O + H+ => Bicarbonate + Ammonium + Putrescine in the cytosol. N-carbamoylputrescine amidohydrolase, encoded by PLDIME_00218 or PLDIME_02225. MetaNetX MNXR96483.
- ATP + Bicarbonate + Urea <=> ADP + Allophanate + H+ + Phosphate in the cytosol. Urea carboxylase (EC 6.3.4.6), encoded by PLDIME_00748. Rhea 20896, 20897; KEGG R00774; MetaNetX MNXR105149.
- Allophanate + H2O + 3 H+ => 2 CO2 + 2 Ammonium in the cytosol. Allophanate hydrolase (EC 3.5.1.54), encoded by PLDIME_00748 or PLDIME_01385. Rhea 19029, 19030; KEGG R00005; MetaNetX MNXR95786.
- Allantoin + H2O => Allantoate + H+ in the cytosol. Allantoinase (EC 3.5.2.5), encoded by PLDIME_00107 or PLDIME_05367. Rhea 30819, 30820; MetaNetX MNXR95769.
- Anthranilate + NADH + O2 + 2 H+ => Catechol + CO2 + NAD+ + Ammonia in the cytosol. ANDO1, encoded by PLDIME_04171 and PLDIME_04172.
- Anthranilate + NADPH + O2 + 2 H+ => Catechol + CO2 + NADP+ + Ammonia in the cytosol. ANDO2, encoded by PLDIME_04171 and PLDIME_04172.
- ATP + CO2 + Ammonium <=> ADP + Carbamoyl phosphate + 2 H+ in the cytosol. Carbamate kinase (EC 2.7.2.2), encoded by PLDIME_03535. Rhea 10152, 10153; KEGG R00150; MetaNetX MNXR96482.
- CO2 + 5,10-Methylenetetrahydrofolate + NADH + Ammonium => Glycine + NAD+ + 5,6,7,8-Tetrahydrofolate in the cytosol. Glycine cleavage system, cytosol (EC 1.4.4.2, 1.8.1.4, 2.1.2.10), encoded by PLDIME_05164. Rhea 27758, 27759; KEGG R01221; MetaNetX MNXR100330.
- CO2 + H2O <=> Carbonic acid in the cytosol. Carboxylic acid dissociation, encoded by PLDIME_02067 or PLDIME_02068 or PLDIME_02458. MetaNetX MNXR138493.
- H+ + NADH + 2 Nitric oxide => H2O + Nitrous oxide + NAD+ in the cytosol. NADH:flavorubredoxin oxidoreductase (EC 1.7.1.14), encoded by PLDIME_05233 and PLDIME_05234. Rhea 29607, 29608; KEGG R02492; MetaNetX MNXR101954.
- Nitrate [periplasm] + Ubiquinol-8 [cytosol] => H2O [periplasm] + Nitrite [periplasm] + Ubiquinone-8 [cytosol]. Nitrate reductase (Ubiquinol-8), encoded by PLDIME_05319 and PLDIME_05320 and PLDIME_05321. Rhea 29123, 29124; MetaNetX MNXR101987.
- Menaquinol 8 [cytosol] + Nitrate [periplasm] => H2O [periplasm] + Menaquinone 8 [cytosol] + Nitrite [periplasm]. Nitrate reductase (Menaquinol-8) (periplasm) (EC 1.7.99.4), encoded by (PLDIME_05319 and PLDIME_05320 and PLDIME_05321) or (PLDIME_05318 and PLDIME_05319 and PLDIME_05320 and PLDIME_05321). MetaNetX MNXR101989.
- NADH + 2 Nitric oxide + 2 O2 => H+ + NAD+ + 2 Nitrate in the cytosol. Nitric oxide dioxygenase (EC 1.14.12.17), encoded by PLDIME_02175 or PLDIME_03308. Rhea 19469, 19470; KEGG R05724; MetaNetX MNXR101996.
- 2 H+ + 2 Reduced ferredoxin + Nitrate => H2O + 2 Oxidized ferredoxin + Nitrite in the cytosol. Ferredoxin-nitrate reductase (EC 1.7.7.2), encoded by PLDIME_00340. KEGG R00791; MetaNetX MNXR101913.
- 5 H+ + 3 NADPH + Nitrite => 2 H2O + 3 NADP+ + Ammonium in the cytosol. Nitrite Reductase (NADPH) (EC 1.7.1.4), encoded by PLDIME_00339. Rhea 24632, 24633; KEGG R00789; MetaNetX MNXR102063.
- NADPH + 2 Nitric oxide + 2 O2 => H+ + NADP+ + 2 Nitrate in the cytosol. Nitric oxide dioxygenase (EC 1.14.12.17), encoded by PLDIME_02175 or PLDIME_03308. Rhea 19465, 19466; KEGG R05725; MetaNetX MNXR101997.
- Menaquinol 8 [cytosol] + 2 Nitric oxide [periplasm] => H2O [periplasm] + Menaquinone 8 [cytosol] + Nitrous oxide [periplasm]. Nitric Oxide reductase (cytochrome b) periplasmic, encoded by PLDIME_05291. MetaNetX MNXR102004.
- H2O + 2 H+ + (-)-Ureidoglycolate => CO2 + Glyoxylate + 2 Ammonium in the cytosol. Ureidoglycolate hydrolase (EC 3.5.1.116, 3.5.3.19), encoded by PLDIME_00110. Rhea 19809, 19810; KEGG R00469; MetaNetX MNXR105091.

Genes: PLDIME_01885, PLDIME_00107, PLDIME_05367, PLDIME_00748, PLDIME_01385, PLDIME_04171, PLDIME_04172, PLDIME_03535, PLDIME_00218, PLDIME_02225, PLDIME_05164, PLDIME_02067, PLDIME_02068, PLDIME_02458, PLDIME_00340, PLDIME_05233, PLDIME_05234, PLDIME_05319, PLDIME_05320, PLDIME_05321, PLDIME_05318, PLDIME_02175, PLDIME_03308, PLDIME_05291, PLDIME_00339, PLDIME_00110